One subsystem of AGORA2 Escherichia coli O104 H4 str Ec12 0466, a genome-scale metabolic model of Escherichia coli O104 H4 str Ec12 0466, version 2.01: 1159 reactions (part 5 of 6).

reaction | equation | compartment | EC | gene rule | PMID
mannitol transport via PEP:Pyr PTS, periplasmatic | D-Mannitol [periplasm] + Phosphoenolpyruvate [cytosol] -> D-Mannitol 1-phosphate [cytosol] + Pyruvate [cytosol] | several | - | - | -
3-(n-Morpholino)Propanesulfonic Acid diffusion extracellular to periplasm | 3-(n-Morpholino)Propanesulfonic Acid [extracellular space] <-> 3-(n-Morpholino)Propanesulfonic Acid [periplasm] | several | - | - | -
MOPS transport via ABC system, periplasmatic | ATP [cytosol] + Water [cytosol] + 3-(n-Morpholino)Propanesulfonic Acid [periplasm] -> ADP [cytosol] + proton [cytosol] + 3-(n-Morpholino)Propanesulfonic Acid [cytosol] + hydrogenphosphate [cytosol] | several | - | - | -
Menaquinone 7 secretion, periplasmatic | Menaquinone 7 [cytosol] -> Menaquinone 7 [periplasm] | several | - | - | -
Menaquinone 7 diffusion extracellular to periplasm | Menaquinone 7 [extracellular space] <-> Menaquinone 7 [periplasm] | several | - | - | -
Morphine 3-Glucuronide diffusion extracellular to periplasm | Morphine 3-Glucuronide [extracellular space] <-> Morphine 3-Glucuronide [periplasm] | several | - | - | -
Glucuronate transport in via proton symport Morphine 3-Glucuronide, periplasmatic | proton [periplasm] + Morphine 3-Glucuronide [periplasm] -> proton [cytosol] + Morphine 3-Glucuronide [cytosol] | several | - | - | -
Morphine 6-Glucuronide diffusion extracellular to periplasm | Morphine 6-Glucuronide [extracellular space] <-> Morphine 6-Glucuronide [periplasm] | several | - | - | -
Glucuronate transport in via proton symport Morphine 6-Glucuronide, periplasmatic | proton [periplasm] + Morphine 6-Glucuronide [periplasm] -> proton [cytosol] + Morphine 6-Glucuronide [cytosol] | several | - | - | -
beta-glucuronidase reaction product export Morphine, periplasmatic | Morphine [cytosol] -> Morphine [periplasm] | several | - | - | -
Morphine diffusion extracellular to periplasm | Morphine [extracellular space] <-> Morphine [periplasm] | several | - | - | -
methanesulfonate diffusion extracellular to periplasm | methanesulfonate [extracellular space] <-> methanesulfonate [periplasm] | several | - | - | -
methanesulfonate transport via ABC system (periplasm), periplasmatic | ATP [cytosol] + Water [cytosol] + methanesulfonate [periplasm] -> ADP [cytosol] + proton [cytosol] + methanesulfonate [cytosol] + hydrogenphosphate [cytosol] | several | - | - | -
Transport of Thf, Extracellular , periplasmatic | 5-Methyltetrahydrofolate [cytosol] -> 5-Methyltetrahydrofolate [periplasm] | several | - | - | -
Metronidazole Beta-D-Glucuronide diffusion extracellular to periplasm | Metronidazole Beta-D-Glucuronide [extracellular space] <-> Metronidazole Beta-D-Glucuronide [periplasm] | several | - | - | -
Glucuronate transport in via proton symport Metronidazole Beta-D-Glucuronide, periplasmatic | proton [periplasm] + Metronidazole Beta-D-Glucuronide [periplasm] -> proton [cytosol] + Metronidazole Beta-D-Glucuronide [cytosol] | several | - | - | -
beta-glucuronidase reaction product export Metronidazole, periplasmatic | Metronidazole [cytosol] -> Metronidazole [periplasm] | several | - | - | -
Metronidazole diffusion extracellular to periplasm | Metronidazole [extracellular space] <-> Metronidazole [periplasm] | several | - | - | -
Sodium diffusion extracellular to periplasm | Sodium [extracellular space] <-> Sodium [periplasm] | several | - | - | -
Nicotinic acid transport by proton symport reversible, periplasmatic | proton [cytosol] + Nicotinate [cytosol] <-> proton [periplasm] + Nicotinate [periplasm] | several | - | - | -
Nicotinate diffusion extracellular to periplasm | Nicotinate [extracellular space] <-> Nicotinate [periplasm] | several | - | - | -
Sodium Proton Antiporter (H:Na Is 1:1), periplasmatic | proton [periplasm] + Sodium [cytosol] <-> proton [cytosol] + Sodium [periplasm] | several | - | - | -
Nicotinamide transport by proton symport reversible, periplasmatic | proton [cytosol] + Nicotinamide [cytosol] <-> proton [periplasm] + Nicotinamide [periplasm] | several | - | - | -
Nicotinamide diffusion extracellular to periplasm | Nicotinamide [extracellular space] <-> Nicotinamide [periplasm] | several | - | - | -
Nitrosochloramphenicol diffusion extracellular to periplasm | Nitrosochloramphenicol [extracellular space] <-> Nitrosochloramphenicol [periplasm] | several | - | - | -
Transport of Ammonium ion, periplasmatic | Ammonium [periplasm] <-> Ammonium [cytosol] | several | - | - | -
Ammonium diffusion extracellular to periplasm | Ammonium [extracellular space] <-> Ammonium [periplasm] | several | - | - | -
NMN diffusion extracellular to periplasm | NMN [extracellular space] <-> NMN [periplasm] | several | - | - | -
NMN permease, periplasmatic | NMN [periplasm] -> NMN [cytosol] | several | - | - | -
Nitrite diffusion extracellular to periplasm | Nitrite [extracellular space] <-> Nitrite [periplasm] | several | - | - | -
nitrite transport in via proton symport, irreversible, periplasmatic | proton [periplasm] + Nitrite [periplasm] -> proton [cytosol] + Nitrite [cytosol] | several | - | - | -
nitrate transport in via nitrite antiport, periplasmatic | Nitrite [cytosol] + Nitrate [periplasm] -> Nitrite [periplasm] + Nitrate [cytosol] | several | - | - | -
Nitrate diffusion extracellular to periplasm | Nitrate [extracellular space] <-> Nitrate [periplasm] | several | - | - | -
nitrate transport via ABC system, periplasmatic | ATP [cytosol] + Water [cytosol] + Nitrate [periplasm] -> ADP [cytosol] + proton [cytosol] + Nitrate [cytosol] + hydrogenphosphate [cytosol] | several | 3.6.3.26 | - | -
nitrate transport in via proton symport, periplasmatic | proton [periplasm] + Nitrate [periplasm] -> proton [cytosol] + Nitrate [cytosol] | several | - | - | -
Nisoldipine (M5) Glucuronide diffusion extracellular to periplasm | Nisoldipine (M5) Glucuronide [extracellular space] <-> Nisoldipine (M5) Glucuronide [periplasm] | several | - | - | -
Glucuronate transport in via proton symport Nisoldipine (M5) Glucuronide, periplasmatic | proton [periplasm] + Nisoldipine (M5) Glucuronide [periplasm] -> proton [cytosol] + Nisoldipine (M5) Glucuronide [cytosol] | several | - | - | -
beta-glucuronidase reaction product export Nisoldipine (M5), periplasmatic | Nisoldipine (M5) [cytosol] -> Nisoldipine (M5) [periplasm] | several | - | - | -
Nisoldipine (M5) diffusion extracellular to periplasm | Nisoldipine (M5) [extracellular space] <-> Nisoldipine (M5) [periplasm] | several | - | - | -
Norverapamil Glucuronide diffusion extracellular to periplasm | Norverapamil Glucuronide [extracellular space] <-> Norverapamil Glucuronide [periplasm] | several | - | - | -
Glucuronate transport in via proton symport Norverapamil Glucuronide, periplasmatic | proton [periplasm] + Norverapamil Glucuronide [periplasm] -> proton [cytosol] + Norverapamil Glucuronide [cytosol] | several | - | - | -
Norverapamil diffusion extracellular to periplasm | Norverapamil [extracellular space] <-> Norverapamil [periplasm] | several | - | - | -
Nitrazepam, Benzalin, Neozepam diffusion extracellular to periplasm | Nitrazepam, Benzalin, Neozepam [extracellular space] <-> Nitrazepam, Benzalin, Neozepam [periplasm] | several | - | - | -
N-Hydroxylated Phenacetin Glucuronide diffusion extracellular to periplasm | N-Hydroxylated Phenacetin Glucuronide [extracellular space] <-> N-Hydroxylated Phenacetin Glucuronide [periplasm] | several | - | - | -
Glucuronate transport in via proton symport N-Hydroxylated Phenacetin Glucuronide, periplasmatic | N-Hydroxylated Phenacetin Glucuronide [periplasm] + proton [periplasm] -> N-Hydroxylated Phenacetin Glucuronide [cytosol] + proton [cytosol] | several | - | - | -
beta-glucuronidase reaction product export N-Hydroxylated Phenacetin, periplasmatic | N-Hydroxylated Phenacetin [cytosol] -> N-Hydroxylated Phenacetin [periplasm] | several | - | - | -
N-Hydroxylated Phenacetin diffusion extracellular to periplasm | N-Hydroxylated Phenacetin [extracellular space] <-> N-Hydroxylated Phenacetin [periplasm] | several | - | - | -
O2 transport in via diffusion, periplasmatic | O2 [periplasm] -> O2 [cytosol] | several | - | - | -
O2 diffusion extracellular to periplasm | O2 [extracellular space] <-> O2 [periplasm] | several | - | - | -
octadecanoate (n-C18:0) diffusion extracellular to periplasm | octadecanoate (n-C18:0) [extracellular space] <-> octadecanoate (n-C18:0) [periplasm] | several | - | - | -
Octadecanoate transport via proton symport, periplasmatic | proton [periplasm] + octadecanoate (n-C18:0) [periplasm] -> proton [cytosol] + octadecanoate (n-C18:0) [cytosol] | several | - | - | -
O-Desmethylepigalantamine Glucuronide diffusion extracellular to periplasm | O-Desmethylepigalantamine Glucuronide [extracellular space] <-> O-Desmethylepigalantamine Glucuronide [periplasm] | several | - | - | -
Glucuronate transport in via proton symport O-Desmethylepigalantamine Glucuronide, periplasmatic | proton [periplasm] + O-Desmethylepigalantamine Glucuronide [periplasm] -> proton [cytosol] + O-Desmethylepigalantamine Glucuronide [cytosol] | several | - | - | -
beta-glucuronidase reaction product export O-Desmethylepigalantamine, periplasmatic | O-Desmethylepigalantamine [cytosol] -> O-Desmethylepigalantamine [periplasm] | several | - | - | -
O-Desmethylepigalantamine diffusion extracellular to periplasm | O-Desmethylepigalantamine [extracellular space] <-> O-Desmethylepigalantamine [periplasm] | several | - | - | -
O-Desmethylgalantamine Glucuronide diffusion extracellular to periplasm | O-Desmethylgalantamine Glucuronide [extracellular space] <-> O-Desmethylgalantamine Glucuronide [periplasm] | several | - | - | -
Glucuronate transport in via proton symport O-Desmethylgalantamine Glucuronide, periplasmatic | proton [periplasm] + O-Desmethylgalantamine Glucuronide [periplasm] -> proton [cytosol] + O-Desmethylgalantamine Glucuronide [cytosol] | several | - | - | -
beta-glucuronidase reaction product export O-Desmethylgalantamine, periplasmatic | O-Desmethylgalantamine [cytosol] -> O-Desmethylgalantamine [periplasm] | several | - | - | -
O-Desmethylgalantamine diffusion extracellular to periplasm | O-Desmethylgalantamine [extracellular space] <-> O-Desmethylgalantamine [periplasm] | several | - | - | -
Etravarine Monohydroxylated Glucuronide (M7) diffusion extracellular to periplasm | Etravarine Monohydroxylated Glucuronide (M7) [extracellular space] <-> Etravarine Monohydroxylated Glucuronide (M7) [periplasm] | several | - | - | -
Glucuronate transport in via proton symport Etravarine Monohydroxylated Glucuronide (M7), periplasmatic | proton [periplasm] + Etravarine Monohydroxylated Glucuronide (M7) [periplasm] -> proton [cytosol] + Etravarine Monohydroxylated Glucuronide (M7) [cytosol] | several | - | - | -
beta-glucuronidase reaction product export Etravarine Monohydroxylated (M1  M2  M3), periplasmatic | Etravarine Monohydroxylated (M1, M2, M3) [cytosol] -> Etravarine Monohydroxylated (M1, M2, M3) [periplasm] | several | - | - | -
Etravarine Monohydroxylated (M1, M2, M3) diffusion extracellular to periplasm | Etravarine Monohydroxylated (M1, M2, M3) [extracellular space] <-> Etravarine Monohydroxylated (M1, M2, M3) [periplasm] | several | - | - | -
Phenobarbital O-Glucuronide diffusion extracellular to periplasm | Phenobarbital O-Glucuronide [extracellular space] <-> Phenobarbital O-Glucuronide [periplasm] | several | - | - | -
Glucuronate transport in via proton symport Phenobarbital O-Glucuronide, periplasmatic | proton [periplasm] + Phenobarbital O-Glucuronide [periplasm] -> proton [cytosol] + Phenobarbital O-Glucuronide [cytosol] | several | - | - | -
beta-glucuronidase reaction product export P-Hydroxyphenobarbital, periplasmatic | P-Hydroxyphenobarbital [cytosol] -> P-Hydroxyphenobarbital [periplasm] | several | - | - | -
P-Hydroxyphenobarbital diffusion extracellular to periplasm | P-Hydroxyphenobarbital [extracellular space] <-> P-Hydroxyphenobarbital [periplasm] | several | - | - | -
Oxalate secretion by diffusion, periplasmatic | oxalate(2-) [cytosol] -> oxalate(2-) [periplasm] | several | - | - | -
oxalate(2-) diffusion extracellular to periplasm | oxalate(2-) [extracellular space] <-> oxalate(2-) [periplasm] | several | - | - | -
phenylacetate diffusion extracellular to periplasm | phenylacetate [extracellular space] <-> phenylacetate [periplasm] | several | - | - | -
phenylacetate transport in via proton symporter, periplasmatic | proton [periplasm] + phenylacetate [periplasm] <-> proton [cytosol] + phenylacetate [cytosol] | several | - | - | -
Lead diffusion extracellular to periplasm | Lead [extracellular space] <-> Lead [periplasm] | several | - | - | -
Lead (Pb+2) ABC transporter, periplasmatic | ATP [cytosol] + Water [cytosol] + Lead [cytosol] -> ADP [cytosol] + proton [cytosol] + Lead [periplasm] + hydrogenphosphate [cytosol] | several | - | - | -
p-Cresol diffusion extracellular to periplasm | p-Cresol [extracellular space] <-> p-Cresol [periplasm] | several | - | - | -
p-cresol transport via proton symport, periplasmatic | proton [periplasm] + p-Cresol [periplasm] <-> proton [cytosol] + p-Cresol [cytosol] | several | - | - | -
Protoheme diffusion extracellular to periplasm | Protoheme [extracellular space] <-> Protoheme [periplasm] | several | - | - | -
Heme transport via ABC system, periplasmatic | ATP [cytosol] + Water [cytosol] + Protoheme [periplasm] -> ADP [cytosol] + proton [cytosol] + Protoheme [cytosol] + hydrogenphosphate [cytosol] | several | - | - | -
L-phenylalanine diffusion extracellular to periplasm | L-phenylalanine [extracellular space] <-> L-phenylalanine [periplasm] | several | - | - | -
L-phenylalanine transport via proton symport, periplasmatic | proton [periplasm] + L-phenylalanine [periplasm] -> proton [cytosol] + L-phenylalanine [cytosol] | several | - | - | -
Transport of L-Phenylalanine  via Diffusion, periplasmatic | L-phenylalanine [periplasm] <-> L-phenylalanine [cytosol] | several | - | - | -
3-(3-Hydroxyphenyl)Propionate Glucuronide diffusion extracellular to periplasm | 3-(3-Hydroxyphenyl)Propionate Glucuronide [extracellular space] <-> 3-(3-Hydroxyphenyl)Propionate Glucuronide [periplasm] | several | - | - | -
Glucuronate transport in via proton symport 3-(3-Hydroxyphenyl)Propionate Glucuronide, periplasmatic | proton [periplasm] + 3-(3-Hydroxyphenyl)Propionate Glucuronide [periplasm] -> proton [cytosol] + 3-(3-Hydroxyphenyl)Propionate Glucuronide [cytosol] | several | - | - | -
beta-glucuronidase reaction product export 3-(3-hydroxyphenyl)propionate, periplasmatic | p-hydroxyphenylpropionic acid [cytosol] -> p-hydroxyphenylpropionic acid [periplasm] | several | - | - | -
p-hydroxyphenylpropionic acid diffusion extracellular to periplasm | p-hydroxyphenylpropionic acid [extracellular space] <-> p-hydroxyphenylpropionic acid [periplasm] | several | - | - | -
Phenacetin Glucuronide diffusion extracellular to periplasm | Phenacetin Glucuronide [extracellular space] <-> Phenacetin Glucuronide [periplasm] | several | - | - | -
Glucuronate transport in via proton symport Phenacetin Glucuronide, periplasmatic | proton [periplasm] + Phenacetin Glucuronide [periplasm] -> proton [cytosol] + Phenacetin Glucuronide [cytosol] | several | - | - | -
Pimelate diffusion extracellular to periplasm | Pimelate [extracellular space] <-> Pimelate [periplasm] | several | - | - | -
pimelate transport via diffusion, reversible, periplasmatic | Pimelate [periplasm] <-> Pimelate [cytosol] | several | - | - | -
phosphate transport via ABC system, periplasmatic | ATP [cytosol] + Water [cytosol] + hydrogenphosphate [periplasm] -> ADP [cytosol] + proton [cytosol] + 2 hydrogenphosphate [cytosol] | several | - | - | -
PIt6b irreversible, periplasmatic | proton [periplasm] + hydrogenphosphate [periplasm] -> proton [cytosol] + hydrogenphosphate [cytosol] | several | - | - | -
PIt7ir, periplasmatic | 3 Sodium [periplasm] + hydrogenphosphate [periplasm] -> 3 Sodium [cytosol] + hydrogenphosphate [cytosol] | several | - | - | -
hydrogenphosphate diffusion extracellular to periplasm | hydrogenphosphate [extracellular space] <-> hydrogenphosphate [periplasm] | several | - | - | -
(R)-Pantothenate diffusion extracellular to periplasm | (R)-Pantothenate [extracellular space] <-> (R)-Pantothenate [periplasm] | several | - | - | -
Pantothenate sodium symporter, periplasmatic | Sodium [periplasm] + (R)-Pantothenate [periplasm] -> Sodium [cytosol] + (R)-Pantothenate [cytosol] | several | - | - | -
Propionate transport via proton symport reversible, periplasmatic | proton [cytosol] + Propionate [cytosol] <-> proton [periplasm] + Propionate [periplasm] | several | - | - | -
propionate diffusion extracellular to periplasm | Propionate [extracellular space] <-> Propionate [periplasm] | several | - | - | -
Diphosphate exporter, periplasmatic | Diphosphate [cytosol] -> Diphosphate [periplasm] | several | - | - | -
Diphosphate diffusion extracellular to periplasm | Diphosphate [extracellular space] <-> Diphosphate [periplasm] | several | - | - | -
Phenylpropanoate diffusion extracellular to periplasm | Phenylpropanoate [extracellular space] <-> Phenylpropanoate [periplasm] | several | - | - | -
3-phenylpropionate transport via proton symport, reversible, periplasmatic | proton [periplasm] + Phenylpropanoate [periplasm] <-> proton [cytosol] + Phenylpropanoate [cytosol] | several | - | - | -
Probenecid Acyl Beta-D-Glucuronide diffusion extracellular to periplasm | Probenecid Acyl Beta-D-Glucuronide [extracellular space] <-> Probenecid Acyl Beta-D-Glucuronide [periplasm] | several | - | - | -
Glucuronate transport in via proton symport Probenecid Acyl Beta-D-Glucuronide, periplasmatic | proton [periplasm] + Probenecid Acyl Beta-D-Glucuronide [periplasm] -> proton [cytosol] + Probenecid Acyl Beta-D-Glucuronide [cytosol] | several | - | - | -
beta-glucuronidase reaction product export Probenecid, periplasmatic | Probenecid [cytosol] -> Probenecid [periplasm] | several | - | - | -
Probenecid diffusion extracellular to periplasm | Probenecid [extracellular space] <-> Probenecid [periplasm] | several | - | - | -
Prontosil Glucuronide diffusion extracellular to periplasm | Prontosil Glucuronide [extracellular space] <-> Prontosil Glucuronide [periplasm] | several | - | - | -
Glucuronate transport in via proton symport Prontosil Glucuronide, periplasmatic | proton [periplasm] + Prontosil Glucuronide [periplasm] -> proton [cytosol] + Prontosil Glucuronide [cytosol] | several | - | - | -
beta-glucuronidase reaction product export Prontosil, periplasmatic | Prontosil [cytosol] -> Prontosil [periplasm] | several | - | - | -
Prontosil diffusion extracellular to periplasm | Prontosil [extracellular space] <-> Prontosil [periplasm] | several | - | - | -
Propranolol Glucuronide diffusion extracellular to periplasm | Propranolol Glucuronide [extracellular space] <-> Propranolol Glucuronide [periplasm] | several | - | - | -
Glucuronate transport in via proton symport Propranolol Glucuronide, periplasmatic | proton [periplasm] + Propranolol Glucuronide [periplasm] -> proton [cytosol] + Propranolol Glucuronide [cytosol] | several | - | - | -
beta-glucuronidase reaction product export Propranolol, periplasmatic | Propranolol [cytosol] -> Propranolol [periplasm] | several | - | - | -
Propranolol diffusion extracellular to periplasm | Propranolol [extracellular space] <-> Propranolol [periplasm] | several | - | - | -
L-proline diffusion extracellular to periplasm | L-proline [extracellular space] <-> L-proline [periplasm] | several | - | - | -
Transport of Proline via Pat4, periplasmatic | L-proline [periplasm] <-> L-proline [cytosol] | several | - | - | -
L-proline transport via ABC system, periplasmatic | ATP [cytosol] + Water [cytosol] + L-proline [periplasm] -> ADP [cytosol] + proton [cytosol] + hydrogenphosphate [cytosol] + L-proline [cytosol] | several | - | - | -
L proline transport in via proton symport, periplasmatic | proton [periplasm] + L-proline [periplasm] -> proton [cytosol] + L-proline [cytosol] | several | - | - | -
Na+/Proline-L Symporter, periplasmatic | Sodium [periplasm] + L-proline [periplasm] -> Sodium [cytosol] + L-proline [cytosol] | several | - | - | -
Paroxetine Mii Glucuronide diffusion extracellular to periplasm | Paroxetine Mii Glucuronide [extracellular space] <-> Paroxetine Mii Glucuronide [periplasm] | several | - | - | -
Glucuronate transport in via proton symport Paroxetine Mii Glucuronide, periplasmatic | proton [periplasm] + Paroxetine Mii Glucuronide [periplasm] -> proton [cytosol] + Paroxetine Mii Glucuronide [cytosol] | several | - | - | -
beta-glucuronidase reaction product export Paroxetine Mii, periplasmatic | Paroxetine Mii [cytosol] -> Paroxetine Mii [periplasm] | several | - | - | -
Paroxetine Mii diffusion extracellular to periplasm | Paroxetine Mii [extracellular space] <-> Paroxetine Mii [periplasm] | several | - | - | -
Paroxetine Mi Glucuronide diffusion extracellular to periplasm | Paroxetine Mi Glucuronide [extracellular space] <-> Paroxetine Mi Glucuronide [periplasm] | several | - | - | -
Glucuronate transport in via proton symport Paroxetine Mi Glucuronide, periplasmatic | proton [periplasm] + Paroxetine Mi Glucuronide [periplasm] -> proton [cytosol] + Paroxetine Mi Glucuronide [cytosol] | several | - | - | -
beta-glucuronidase reaction product export Paroxetine Mi, periplasmatic | Paroxetine Mi [cytosol] -> Paroxetine Mi [periplasm] | several | - | - | -
Paroxetine Mi diffusion extracellular to periplasm | Paroxetine Mi [extracellular space] <-> Paroxetine Mi [periplasm] | several | - | - | -
pitavastatin-glucuronide diffusion extracellular to periplasm | pitavastatin-glucuronide [extracellular space] <-> pitavastatin-glucuronide [periplasm] | several | - | - | -
Glucuronate transport in via proton symport pitavastatin-glucuronide, periplasmatic | proton [periplasm] + pitavastatin-glucuronide [periplasm] -> proton [cytosol] + pitavastatin-glucuronide [cytosol] | several | - | - | -
beta-glucuronidase reaction product export pitavastatin, periplasmatic | pitavastatin [cytosol] -> pitavastatin [periplasm] | several | - | - | -
pitavastatin diffusion extracellular to periplasm | pitavastatin [extracellular space] <-> pitavastatin [periplasm] | several | - | - | -
pravastatin glucuronide diffusion extracellular to periplasm | pravastatin glucuronide [extracellular space] <-> pravastatin glucuronide [periplasm] | several | - | - | -
Glucuronate transport in via proton symport pravastatin glucuronide, periplasmatic | proton [periplasm] + pravastatin glucuronide [periplasm] -> proton [cytosol] + pravastatin glucuronide [cytosol] | several | - | - | -
beta-glucuronidase reaction product export pravastatin, periplasmatic | pravastatin [cytosol] -> pravastatin [periplasm] | several | - | - | -
pravastatin diffusion extracellular to periplasm | pravastatin [extracellular space] <-> pravastatin [periplasm] | several | - | - | -
Pyridoxamine diffusion extracellular to periplasm | Pyridoxamine [extracellular space] <-> Pyridoxamine [periplasm] | several | - | - | -
Pyridoxamine transport via ECF transporter, periplasmatic | ATP [cytosol] + Water [cytosol] + Pyridoxamine [periplasm] -> ADP [cytosol] + proton [cytosol] + hydrogenphosphate [cytosol] + Pyridoxamine [cytosol] | several | - | - | -
Pyridoxine diffusion extracellular to periplasm | Pyridoxine [extracellular space] <-> Pyridoxine [periplasm] | several | - | - | -
Pyridoxine transport via ECF transporter, periplasmatic | ATP [cytosol] + Water [cytosol] + Pyridoxine [periplasm] -> ADP [cytosol] + proton [cytosol] + hydrogenphosphate [cytosol] + Pyridoxine [cytosol] | several | - | - | -
Pyridoxal diffusion extracellular to periplasm | Pyridoxal [extracellular space] <-> Pyridoxal [periplasm] | several | - | - | -
Pyridoxal transport via ECF transporter, periplasmatic | ATP [cytosol] + Water [cytosol] + Pyridoxal [periplasm] -> ADP [cytosol] + proton [cytosol] + hydrogenphosphate [cytosol] + Pyridoxal [cytosol] | several | - | - | -
Lactam N-Glucuronide Of R406 diffusion extracellular to periplasm | Lactam N-Glucuronide Of R406 [extracellular space] <-> Lactam N-Glucuronide Of R406 [periplasm] | several | - | - | -
Glucuronate transport in via proton symport Lactam N-Glucuronide Of R406, periplasmatic | proton [periplasm] + Lactam N-Glucuronide Of R406 [periplasm] -> proton [cytosol] + Lactam N-Glucuronide Of R406 [cytosol] | several | - | - | -
beta-glucuronidase reaction product export R406, periplasmatic | R406 [cytosol] -> R406 [periplasm] | several | - | - | -
R406 diffusion extracellular to periplasm | R406 [extracellular space] <-> R406 [periplasm] | several | - | - | -
Glucuronide R529 diffusion extracellular to periplasm | Glucuronide R529 [extracellular space] <-> Glucuronide R529 [periplasm] | several | - | - | -
Glucuronate transport in via proton symport Glucuronide R529, periplasmatic | proton [periplasm] + Glucuronide R529 [periplasm] -> proton [cytosol] + Glucuronide R529 [cytosol] | several | - | - | -
beta-glucuronidase reaction product export R529, periplasmatic | R529 [cytosol] -> R529 [periplasm] | several | - | - | -
R529 diffusion extracellular to periplasm | R529 [extracellular space] <-> R529 [periplasm] | several | - | - | -
R788 (Fostamatinib) diffusion extracellular to periplasm | R788 (Fostamatinib) [extracellular space] <-> R788 (Fostamatinib) [periplasm] | several | - | - | -
regorafenib-N-?î?Ö-glucuronide diffusion extracellular to periplasm | regorafenib-N-ß-glucuronide [extracellular space] <-> regorafenib-N-ß-glucuronide [periplasm] | several | - | - | -
Glucuronate transport in via proton symport regorafenib-glucuronide, periplasmatic | proton [periplasm] + regorafenib-N-ß-glucuronide [periplasm] -> proton [cytosol] + regorafenib-N-ß-glucuronide [cytosol] | several | - | - | -
beta-glucuronidase reaction product export regorafenib, periplasmatic | Regorafenib [cytosol] -> Regorafenib [periplasm] | several | - | - | -
Regorafenib diffusion extracellular to periplasm | Regorafenib [extracellular space] <-> Regorafenib [periplasm] | several | - | - | -
Repaglinide Acyl-Beta-D-Glucuronide diffusion extracellular to periplasm | Repaglinide Acyl-Beta-D-Glucuronide [extracellular space] <-> Repaglinide Acyl-Beta-D-Glucuronide [periplasm] | several | - | - | -
Glucuronate transport in via proton symport Repaglinide Acyl-Beta-D-Glucuronide, periplasmatic | proton [periplasm] + Repaglinide Acyl-Beta-D-Glucuronide [periplasm] -> proton [cytosol] + Repaglinide Acyl-Beta-D-Glucuronide [cytosol] | several | - | - | -
beta-glucuronidase reaction product export Repaglinide, periplasmatic | Repaglinide [cytosol] -> Repaglinide [periplasm] | several | - | - | -
Repaglinide diffusion extracellular to periplasm | Repaglinide [extracellular space] <-> Repaglinide [periplasm] | several | - | - | -
Riboflavin diffusion extracellular to periplasm | Riboflavin [extracellular space] <-> Riboflavin [periplasm] | several | - | - | -
riboflavin transport in via proton symport reversible, periplasmatic | proton [periplasm] + Riboflavin [periplasm] <-> proton [cytosol] + Riboflavin [cytosol] | several | - | - | -
D-ribose diffusion extracellular to periplasm | D-ribose [extracellular space] <-> D-ribose [periplasm] | several | - | - | -
D-ribose transport via ABC system, periplasmatic | ATP [cytosol] + Water [cytosol] + D-ribose [periplasm] -> ADP [cytosol] + proton [cytosol] + hydrogenphosphate [cytosol] + D-ribose [cytosol] | several | 3.6.3.17 | - | -
D-ribose transport out via ABC system, periplasmatic | ATP [cytosol] + Water [cytosol] + D-ribose [cytosol] -> ADP [cytosol] + proton [cytosol] + hydrogenphosphate [cytosol] + D-ribose [periplasm] | several | - | - | -
L-Rhamnose diffusion extracellular to periplasm | L-Rhamnose [extracellular space] <-> L-Rhamnose [periplasm] | several | - | - | -
L-rhamnose transport via proton symport, periplasmatic | proton [periplasm] + L-Rhamnose [periplasm] <-> proton [cytosol] + L-Rhamnose [cytosol] | several | - | - | -
SKF 104557 Carbamyl Glucuronide diffusion extracellular to periplasm | SKF 104557 Carbamyl Glucuronide [extracellular space] <-> SKF 104557 Carbamyl Glucuronide [periplasm] | several | - | - | -
Glucuronate transport in via proton symport SKF 104557 Carbamyl Glucuronide, periplasmatic | proton [periplasm] + SKF 104557 Carbamyl Glucuronide [periplasm] -> proton [cytosol] + SKF 104557 Carbamyl Glucuronide [cytosol] | several | - | - | -
beta-glucuronidase reaction product export SKF 104557  (N-Despropyl Ropinirole), periplasmatic | SKF 104557 (N-Despropyl Ropinirole) [cytosol] -> SKF 104557 (N-Despropyl Ropinirole) [periplasm] | several | - | - | -
SKF 104557  (N-Despropyl Ropinirole) diffusion extracellular to periplasm | SKF 104557 (N-Despropyl Ropinirole) [extracellular space] <-> SKF 104557 (N-Despropyl Ropinirole) [periplasm] | several | - | - | -
SKF 96990 Glucuronide diffusion extracellular to periplasm | SKF 96990 Glucuronide [extracellular space] <-> SKF 96990 Glucuronide [periplasm] | several | - | - | -
Glucuronate transport in via proton symport SKF 96990 Glucuronide, periplasmatic | proton [periplasm] + SKF 96990 Glucuronide [periplasm] -> proton [cytosol] + SKF 96990 Glucuronide [cytosol] | several | - | - | -
beta-glucuronidase reaction product export SKF 96990, periplasmatic | SKF 96990 [cytosol] -> SKF 96990 [periplasm] | several | - | - | -
SKF 96990 diffusion extracellular to periplasm | SKF 96990 [extracellular space] <-> SKF 96990 [periplasm] | several | - | - | -
SKF 89124 Glucuronide diffusion extracellular to periplasm | SKF 89124 Glucuronide [extracellular space] <-> SKF 89124 Glucuronide [periplasm] | several | - | - | -
Glucuronate transport in via proton symport SKF 89124 Glucuronide, periplasmatic | proton [periplasm] + SKF 89124 Glucuronide [periplasm] -> proton [cytosol] + SKF 89124 Glucuronide [cytosol] | several | - | - | -
beta-glucuronidase reaction product export Hydroxy Ropinirole, periplasmatic | Hydroxy Ropinirole [cytosol] -> Hydroxy Ropinirole [periplasm] | several | - | - | -
Hydroxy Ropinirole diffusion extracellular to periplasm | Hydroxy Ropinirole [extracellular space] <-> Hydroxy Ropinirole [periplasm] | several | - | - | -
rosuvastatin-glucuronide diffusion extracellular to periplasm | rosuvastatin-glucuronide [extracellular space] <-> rosuvastatin-glucuronide [periplasm] | several | - | - | -
Glucuronate transport in via proton symport rosuvastatin-glucuronide, periplasmatic | proton [periplasm] + rosuvastatin-glucuronide [periplasm] -> proton [cytosol] + rosuvastatin-glucuronide [cytosol] | several | - | - | -
beta-glucuronidase reaction product export rosuvastatin, periplasmatic | rosuvastatin [cytosol] -> rosuvastatin [periplasm] | several | - | - | -
rosuvastatin diffusion extracellular to periplasm | rosuvastatin [extracellular space] <-> rosuvastatin [periplasm] | several | - | - | -
R-6-Hydroxywarfarin Glucuronate diffusion extracellular to periplasm | R-6-Hydroxywarfarin Glucuronate [extracellular space] <-> R-6-Hydroxywarfarin Glucuronate [periplasm] | several | - | - | -
Glucuronate transport in via proton symport R-6-Hydroxywarfarin Glucuronate, periplasmatic | R-6-Hydroxywarfarin Glucuronate [periplasm] + proton [periplasm] -> R-6-Hydroxywarfarin Glucuronate [cytosol] + proton [cytosol] | several | - | - | -
beta-glucuronidase reaction product export R-6-Hydroxywarfarin, periplasmatic | R-6-Hydroxywarfarin [cytosol] -> R-6-Hydroxywarfarin [periplasm] | several | - | - | -
R-6-Hydroxywarfarin diffusion extracellular to periplasm | R-6-Hydroxywarfarin [extracellular space] <-> R-6-Hydroxywarfarin [periplasm] | several | - | - | -
R-7-Hydroxy Warfarin Glucuronate diffusion extracellular to periplasm | R-7-Hydroxy Warfarin Glucuronate [extracellular space] <-> R-7-Hydroxy Warfarin Glucuronate [periplasm] | several | - | - | -
Glucuronate transport in via proton symport R-7-Hydroxy Warfarin Glucuronate, periplasmatic | R-7-Hydroxy Warfarin Glucuronate [periplasm] + proton [periplasm] -> R-7-Hydroxy Warfarin Glucuronate [cytosol] + proton [cytosol] | several | - | - | -
beta-glucuronidase reaction product export R-7-Hydroxywarfarin, periplasmatic | R-7-Hydroxywarfarin [cytosol] -> R-7-Hydroxywarfarin [periplasm] | several | - | - | -
R-7-Hydroxywarfarin diffusion extracellular to periplasm | R-7-Hydroxywarfarin [extracellular space] <-> R-7-Hydroxywarfarin [periplasm] | several | - | - | -
R-8-Hydroxywarfarin Glucuronate diffusion extracellular to periplasm | R-8-Hydroxywarfarin Glucuronate [extracellular space] <-> R-8-Hydroxywarfarin Glucuronate [periplasm] | several | - | - | -
Glucuronate transport in via proton symport R-8-Hydroxywarfarin Glucuronate, periplasmatic | R-8-Hydroxywarfarin Glucuronate [periplasm] + proton [periplasm] -> R-8-Hydroxywarfarin Glucuronate [cytosol] + proton [cytosol] | several | - | - | -
beta-glucuronidase reaction product export R-8-Hydroxywarfarin, periplasmatic | R-8-Hydroxywarfarin [cytosol] -> R-8-Hydroxywarfarin [periplasm] | several | - | - | -
R-8-Hydroxywarfarin diffusion extracellular to periplasm | R-8-Hydroxywarfarin [extracellular space] <-> R-8-Hydroxywarfarin [periplasm] | several | - | - | -
Salicin diffusion extracellular to periplasm | Salicin [extracellular space] <-> Salicin [periplasm] | several | - | - | -
salicin transport via PEP:Pyr PTS, periplasmatic | Phosphoenolpyruvate [cytosol] + Salicin [periplasm] -> Pyruvate [cytosol] + Salicin 6-phosphate [cytosol] | several | - | - | -
D-glucitol diffusion extracellular to periplasm | D-glucitol [extracellular space] <-> D-glucitol [periplasm] | several | - | - | -
D sorbitol transport via PEPPyr PTS, periplasmatic | Phosphoenolpyruvate [cytosol] + D-glucitol [periplasm] -> Pyruvate [cytosol] + D-Sorbitol 6-phosphate [cytosol] | several | - | - | -
beta-glucuronidase reaction product export Sb-611855 (Intermediate Of M3), periplasmatic | Sb-611855 (Intermediate Of M3) [cytosol] -> Sb-611855 (Intermediate Of M3) [periplasm] | several | - | - | -
Sb-611855 (Intermediate Of M3) diffusion extracellular to periplasm | Sb-611855 (Intermediate Of M3) [extracellular space] <-> Sb-611855 (Intermediate Of M3) [periplasm] | several | - | - | -
beta-glucuronidase reaction product export Sb_Y (Intermediate Of M4), periplasmatic | Sb_Y (Intermediate Of M4) [cytosol] -> Sb_Y (Intermediate Of M4) [periplasm] | several | - | - | -
Sb_Y (Intermediate Of M4) diffusion extracellular to periplasm | Sb_Y (Intermediate Of M4) [extracellular space] <-> Sb_Y (Intermediate Of M4) [periplasm] | several | - | - | -
SCH 488128 diffusion extracellular to periplasm | SCH 488128 [extracellular space] <-> SCH 488128 [periplasm] | several | - | - | -
Glucuronate transport in via proton symport SCH 488128, periplasmatic | proton [periplasm] + SCH 488128 [periplasm] -> proton [cytosol] + SCH 488128 [cytosol] | several | - | - | -
SCH 57871 Glucuronide diffusion extracellular to periplasm | SCH 57871 Glucuronide [extracellular space] <-> SCH 57871 Glucuronide [periplasm] | several | - | - | -

Subsystem: Transport, periplasmatic